TCA cycle in an organism or community that the file does not name
Subsystem of NT5052 (franciscozorrilla/melanie_screen_GEMs), a genome-scale metabolic model of an organism or community that the file does not name. It holds 3 reactions and 6 genes.
The model file names no subsystems; reactions are grouped by the subsystem or pathway that their identifiers have in BiGG, VMH, KEGG or MetaCyc, so a group may be only a fragment of its pathway.

1. 2-oxoglutarate synthase (rev) (OOR3r), EC 1.2.7.3
   2-Oxoglutarate + CoA + H+ + Oxidized ferredoxin => CO2 + Succinyl-CoA + Reduced ferredoxin  (cytosol)

2. Pyruvate carboxylase (PC), EC 6.4.1.1
   ATP + Bicarbonate + Pyruvate => ADP + H+ + Oxaloacetate + Phosphate  (cytosol)
   Genes: NZ_JADNLF010000006_1_147 or NZ_JADNLF010000009_1_91 or NZ_JADNLF010000009_1_92 or (NZ_JADNLF010000008_1_61 and NZ_JADNLF010000009_1_92)

3. Pyruvate dehydrogenase (dihydrolipoamide dehydrogenase) reversible (PDHcr), EC 1.8.1.4
   NAD+ + Dihydrolipoamide => H+ + NADH + Lipoamide  (cytosol)
   Genes: NZ_JADNLF010000001_1_90 or NZ_JADNLF010000010_1_62